Butirosin and neomycin biosynthesis in Methylovorus sp. (strain SIP3-4)
Subsystem of Path2Models BMID000000141948, a genome-scale metabolic model of Methylovorus sp. (strain SIP3-4). It holds 3 reactions and 9 genes.
The model assigns no subsystems; reactions are grouped by the KEGG pathway of their KEGG reaction, so a group may be only a fragment of its pathway. Arrows are two-way because the pipeline did not curate directions.

1. ATP:D-glucose 6-phosphotransferase (MNXR2720_i), EC 2.7.1.1, 2.7.1.2
   H(+) + beta-D-glucose 6-phosphate(2-) + ADP <=> ATP + D-glucopyranose  (intracellular)
   Genes: Msip34_1274

2. FMNH2:NADP+ oxidoreductase (MNXR55424_i), EC 1.5.1.-, 1.5.1.29, 1.5.1.38, 1.5.1.39
   2 H(+) + flavin mononucleotide + NADPH <=> FMNH2 + NADP(+)  (intracellular)
   Genes: Msip34_1948 or Msip34_1969 or MetaCyc_GHXQ_1991_MONOMER or MetaCyc_GHXQ_2012_MONOMER or MetaCyc_GHXQ_1004_MONOMER

3. FMNH2:NAD+ oxidoreductase (MNXR55427_i), EC 1.5.1.-, 1.5.1.29, 1.5.1.39, 1.5.1.41, 1.5.1.42
   2 H(+) + NADH(2-) + flavin mononucleotide <=> FMNH2 + NAD(+)  (intracellular)
   Genes: Msip34_1948 or Msip34_1969 or MetaCyc_GHXQ_855_MONOMER or MetaCyc_GHXQ_1006_MONOMER or MetaCyc_GHXQ_2512_MONOMER